One subsystem of KBase model GCF_000020365.1, a genome-scale metabolic model of Desulforapulum autotrophicum HRM2: 32 reactions and 23 genes.
The model file names no subsystems; reactions are grouped by the subsystem or pathway that their identifiers have in BiGG, VMH, KEGG or MetaCyc, so a group may be only a fragment of its pathway.

reaction | equation | compartment | EC | gene rule | PMID
S-Adenosyl-L-methionine:precorrin-4 C20-methyltransferase | S-Adenosyl-L-methionine + Precorrin 2 <-> S-Adenosyl-homocysteine + H+ + Precorrin 3A | cytosol | 2.1.1.130 | HRM2_RS01120 | -
cobalt-precorrin-4 methyltransferase | S-Adenosyl-L-methionine + Cobalt-precorrin 4 <-> S-Adenosyl-homocysteine + H+ + Cobalt-precorrin 5 | cytosol | 2.1.1.133 | HRM2_RS01105 | -
S-adenosyl-L-methionine:precorrin-4 C11 methyltransferase | S-Adenosyl-L-methionine + Precorrin 4 <-> S-Adenosyl-homocysteine + H+ + Precorrin 5 | cytosol | 2.1.1.133 | HRM2_RS01105 | -
S-Adenosyl-L-methionine:precorrin-3B C17-methyltransferase | S-Adenosyl-L-methionine + Precorrin 3B <-> S-Adenosyl-homocysteine + 2 H+ + Precorrin 4 | cytosol | 2.1.1.131 | HRM2_RS01095 | -
precorrin-3B C17-methyltransferase | S-Adenosyl-L-methionine + Cobalt-precorrin 3 <-> S-Adenosyl-homocysteine + Cobalt-precorrin 4 | cytosol | 2.1.1.131 | HRM2_RS01095 | -
ATP:cob(I)yrinic acid-a,c-diamide Cobeta-adenosyltransferase | ATP + H+ + Cob(I)yrinate diamide <-> Triphosphate + Adenosyl cobyrinate diamide | cytosol | 2.5.1.17 | HRM2_RS01090 | -
ATP:cobinamide Cobeta-adenosyltransferase | ATP + H+ + Cobinamide <-> Triphosphate + Adenosyl cobinamide | cytosol | 2.5.1.17 | HRM2_RS01090 | -
Adenosyl cobinamide kinase | ATP + Adenosyl cobinamide <-> ADP + H+ + Adenosyl cobinamide phosphate | cytosol | 2.7.1.156 | HRM2_RS01080 | -
adenosylcobyric acid:(R)-1-aminopropan-2-yl phosphate ligase | ATP + (R)-1-Aminopropan-2-yl phosphate + Adenosylcobyric acid <-> ADP + Phosphate + H+ + Adenosyl cobinamide phosphate | cytosol | 6.3.1.10 | HRM2_RS22520 | -
Adenosyl cobinamide phosphate guanyltransferase | GTP + Adenosyl cobinamide phosphate <-> PPi + H+ + Adenosylcobinamide-GDP | cytosol | 2.7.7.62 | HRM2_RS01080 | -
Adenosylcobalamin 5'-phosphate synthase | alpha-Ribazole + Adenosylcobinamide-GDP <-> H+ + GMP + Calomide | cytosol | 2.7.8.26 | HRM2_RS22530 | -
rxn04413 | GTP + Adenosyl cobinamide <-> GDP + H+ + Adenosyl cobinamide phosphate | cytosol | 2.7.1.156 | HRM2_RS01080 | -
adenosylcobyric acid:(R)-1-aminopropan-2-ol ligase (ADP-forming) | ATP + 1-Aminopropan-2-ol + Adenosylcobyric acid <-> ADP + Phosphate + H+ + Adenosyl cobinamide | cytosol | 6.3.1.10 | HRM2_RS22520 | -
adenosylcobyric acid synthase (glutamine-hydrolysing) | 4 H2O + 4 ATP + 4 L-Glutamine + Adenosyl cobyrinate diamide <-> 4 ADP + 4 Phosphate + 4 L-Glutamate + 4 H+ + Adenosylcobyric acid | cytosol | 6.3.5.10 | HRM2_RS01085 | -
L-Glutamate:tRNA(Glu) ligase (AMP-forming) | ATP + L-Glutamate + tRNA-Glu -> PPi + AMP + H+ + L-Glutamyl-tRNA-Glu | cytosol | 6.1.1.17, 6.1.1.24 | HRM2_RS15475 | -
L-glutamate-semialdehyde: NADP+ oxidoreductase(L-glutamyl-tRNA(Glu)-forming) | NADPH + H+ + L-Glutamyl-tRNA-Glu <-> NADP + L-Glutamate1-semialdehyde + tRNA-Glu | cytosol | 1.2.1.70 | HRM2_RS05360 | -
(S)-4-Amino-5-oxopentanoate 4,5-aminomutase | 5-Aminolevulinate <-> L-Glutamate1-semialdehyde | cytosol | 5.4.3.8 | HRM2_RS10145 | -
5-aminolevulinate hydro-lyase (adding 5-aminolevulinate and cyclizing; porphobilinogen-forming) | 2 5-Aminolevulinate -> 2 H2O + H+ + Porphobilinogen | cytosol | 4.2.1.24 | HRM2_RS13850 | -
porphobilinogen:(4-[2-carboxyethyl]-3-[carboxymethyl]pyrrol-2-yl)methyltransferase (hydrolysing) | H2O + 4 Porphobilinogen -> 4 NH3 + Hydroxymethylbilane | cytosol | 2.5.1.61, 4.3.1.8 | HRM2_RS17755 | -
Hydroxymethylbilane hydro-lyase(cyclizing) | Hydroxymethylbilane <-> H2O + UroporphyrinogenIII | cytosol | 4.2.1.75 | HRM2_RS17760 | -
Uroporphyrinogen-III carboxy-lyase | 4 H+ + UroporphyrinogenIII -> 4 CO2 + CoproporphyrinogenIII | cytosol | 4.1.1.37 | - | -
Coproporphyrinogen:oxygen oxidoreductase(decarboxylating) | O2 + 2 H+ + CoproporphyrinogenIII <-> 2 H2O + 2 CO2 + ProtoporphyrinogenIX | cytosol | 1.3.3.3 | HRM2_RS16285 | -
Protoporphyrinogen-IX:oxygen oxidoreductase | 3 O2 + 2 ProtoporphyrinogenIX -> 6 H2O + 2 Protoporphyrin | cytosol | 1.3.3.4 | - | -
protoheme ferro-lyase (protoporphyrin-forming) | Protoporphyrin + Fe2+ -> Heme + 2 H+ | cytosol | 4.99.1.1 | - | -
L-threonine-O-3-phosphate carboxy-lyase | H+ + L-Threonine phosphate -> CO2 + (R)-1-Aminopropan-2-yl phosphate | cytosol | 4.1.1.81 | HRM2_RS22525 | -
precorrin-8X methylmutase | 2 H+ + Cobalt-precorrin 8 <-> Cobyrinate | cytosol | 5.4.1.2, 5.4.99.60 | HRM2_RS00080 | -
Nicotinate-nucleotide:dimethylbenzimidazole phospho-D-ribosyltransferase | Nicotinate ribonucleotide + Dimethylbenzimidazole <-> H+ + Niacin + alpha-Ribazole 5'-phosphate | cytosol | 2.4.2.21 | HRM2_RS03270 and HRM2_RS25075 | -
alpha-ribazole 5-phosphate phosphatase | H2O + alpha-Ribazole 5'-phosphate -> Phosphate + alpha-Ribazole | cytosol | 3.1.3.73 | HRM2_RS03390 | -
S-Adenosyl-L-methionine:uroporphyrin-III C-methyltransferase | 2 H+ + Siroheme <-> Sirohydrochlorin + Fe2+ | cytosol | 4.99.1.4 | HRM2_RS03760 and HRM2_RS03755 and HRM2_RS22590 | -
sirohydrochlorin cobalt-lyase | Co2+ + Sirohydrochlorin <-> 2 H+ + Cobalt-precorrin 2 | cytosol | 4.99.1.3 | HRM2_RS03760 and HRM2_RS03755 and HRM2_RS22590 | -
Precorrin 8X 11,12-methylmutase | 3 H+ + Precorrin 8 <-> Hydrogenobyrinate | cytosol | 5.4.1.2, 5.4.99.61 | HRM2_RS00080 | -
S-Adenosyl-L-methionine:uroporphyrin-III C-methyltransferase | NAD + Precorrin 2 -> NADH + 2 H+ + Sirohydrochlorin | cytosol | 1.3.1.76 | - | -

Genes: HRM2_RS01105, HRM2_RS22520, HRM2_RS01120, HRM2_RS17755, HRM2_RS17760, HRM2_RS01090, HRM2_RS15475, HRM2_RS13850, HRM2_RS22525, HRM2_RS01080, HRM2_RS10145, HRM2_RS01085, HRM2_RS00080, HRM2_RS03760, HRM2_RS03755, HRM2_RS22590, HRM2_RS03390, HRM2_RS16285, HRM2_RS22530, HRM2_RS01095, HRM2_RS03270, HRM2_RS25075, HRM2_RS05360

Subsystem: Porphyrin and chlorophyll metabolism